A KEGG organism pathway
Organism: Salmonella enterica subsp. enterica serovar Paratyphi B (Prokaryotes > Bacteria > Enterobacteria > Salmonella)
Projected from a reference pathway through KEGG orthologs, so not all of it need apply to this organism.

Reactions
Propenoyl-CoA <=> 3-Hydroxypropionyl-CoA. 3-Hydroxypropionyl-CoA <=> Propenoyl-CoA + H2O (R03045, EC 4.2.1.17). Catalysed by 3-hydroxyacyl-CoA dehydrogenase / enoyl-CoA hydratase / 3-hydroxybutyryl-CoA epimerase: SPAB_00579; 3-hydroxyacyl-CoA dehydrogenase / enoyl-CoA hydratase / 3-hydroxybutyryl-CoA epimerase / enoyl-CoA isomerase: SPAB_04939.
3-Oxopropanoate => Acetyl-CoA. 3-Oxopropanoate + CoA + NAD+ <=> Acetyl-CoA + CO2 + NADH + H+ (R00705, EC 1.2.1.18, 1.2.1.27). Catalysed by malonate-semialdehyde dehydrogenase (acetylating) / methylmalonate-semialdehyde dehydrogenase: SPAB_05567.
3-Oxopropanoate => Acetyl-CoA. 3-Oxopropanoate + CoA + NADP+ <=> Acetyl-CoA + CO2 + NADPH + H+ (R00706, EC 1.2.1.18). Catalysed by malonate-semialdehyde dehydrogenase (acetylating) / methylmalonate-semialdehyde dehydrogenase: SPAB_05567.
Oxaloacetate + Propanoyl-CoA <=> 2-Methylcitrate. 2-Methylcitrate + CoA <=> Propanoyl-CoA + Oxaloacetate + H2O (R00931, EC 2.3.3.5). Catalysed by 2-methylcitrate synthase: SPAB_03228.
2-Methylcitrate => (Z)-But-2-ene-1,2,3-tricarboxylate. 2-Methylcitrate <=> (Z)-But-2-ene-1,2,3-tricarboxylate + H2O (R04424, EC 4.2.1.79). Catalysed by 2-methylcitrate dehydratase: SPAB_03226.
(Z)-But-2-ene-1,2,3-tricarboxylate <=> (2S,3R)-3-Hydroxybutane-1,2,3-tricarboxylate. (2S,3R)-3-Hydroxybutane-1,2,3-tricarboxylate <=> (Z)-But-2-ene-1,2,3-tricarboxylate + H2O (R04425, EC 4.2.1.99). Catalysed by aconitate hydratase 2 / 2-methylisocitrate dehydratase: SPAB_00197; aconitate hydratase A / 2-methylisocitrate dehydratase: SPAB_01539.
(2S,3R)-3-Hydroxybutane-1,2,3-tricarboxylate <=> Succinate. (2S,3R)-3-Hydroxybutane-1,2,3-tricarboxylate <=> Pyruvate + Succinate (R00409, EC 4.1.3.30). Catalysed by isocitrate/methylisocitrate lyase: SPAB_05177; methylisocitrate lyase: SPAB_03229.
Propanoyl-CoA <=> Propionyladenylate. Propionyladenylate + CoA <=> AMP + Propanoyl-CoA (R00926, EC 6.2.1.1, 6.2.1.17). Catalysed by acetyl-CoA synthetase: SPAB_05270; propionyl-CoA synthetase: SPAB_03225.
Propionyladenylate <=> Propanoate. ATP + Propanoate <=> Diphosphate + Propionyladenylate (R01354, EC 6.2.1.1, 6.2.1.17). Catalysed by acetyl-CoA synthetase: SPAB_05270; propionyl-CoA synthetase: SPAB_03225.
Propanoyl phosphate <=> Propanoyl-CoA. Propanoyl-CoA + Orthophosphate <=> Propanoyl phosphate + CoA (R00921, EC 2.3.1.222, 2.3.1.8). Catalysed by phosphate acetyltransferase: SPAB_00636; phosphate propanoyltransferase: SPAB_01057.
2-Oxobutanoate <=> Propanoyl-CoA. 2-Oxobutanoate + CoA <=> Propanoyl-CoA + Formate (R06987, EC 2.3.1.54). Catalysed by formate C-acetyltransferase: SPAB_02545, SPAB_04044.
Enzyme N6-(dihydrolipoyl)lysine => Enzyme N6-(lipoyl)lysine. Enzyme N6-(dihydrolipoyl)lysine + NAD+ <=> Enzyme N6-(lipoyl)lysine + NADH + H+ (R07618, EC 1.8.1.4). Catalysed by dihydrolipoyl dehydrogenase: SPAB_00192.
Propanoate <=> Propanoyl phosphate. ATP + Propanoate <=> ADP + Propanoyl phosphate (R01353, EC 2.7.2.1, 2.7.2.15). Catalysed by acetate kinase: SPAB_00637; propionate kinase: SPAB_04045; propionate kinase: SPAB_01047.
Propenoyl-CoA => Propanoyl-CoA. Propanoyl-CoA + NADP+ <=> Propenoyl-CoA + NADPH + H+ (R00919, EC 1.3.1.-). Catalysed by acrylyl-CoA reductase (NADPH): SPAB_04205.
beta-Alanine <=> 3-Oxopropanoate. beta-Alanine + 2-Oxoglutarate <=> 3-Oxopropanoate + L-Glutamate (R00908, EC 2.6.1.19). Catalysed by 4-aminobutyrate aminotransferase / (S)-3-amino-2-methylpropionate transaminase / 5-aminovalerate transaminase: SPAB_03468.
Acetyl-CoA => Malonyl-CoA. ATP + Acetyl-CoA + HCO3- <=> ADP + Orthophosphate + Malonyl-CoA (R00742, EC 6.4.1.2). Catalysed by acetyl-CoA carboxylase, biotin carboxylase subunit: SPAB_04211; acetyl-CoA carboxylase carboxyl transferase subunit alpha: SPAB_00296; acetyl-CoA carboxylase carboxyl transferase subunit beta: SPAB_00604; acetyl-CoA carboxylase biotin carboxyl carrier protein: SPAB_04210.
(S)-Methylmalonate semialdehyde => Propanoyl-CoA. (S)-Methylmalonate semialdehyde + CoA + NAD+ <=> Propanoyl-CoA + CO2 + NADH + H+ (R00935, EC 1.2.1.27). Catalysed by malonate-semialdehyde dehydrogenase (acetylating) / methylmalonate-semialdehyde dehydrogenase: SPAB_05567.
Succinate <=> Succinyl-CoA. ATP + Succinate + CoA <=> ADP + Orthophosphate + Succinyl-CoA (R00405, EC 6.2.1.5). Catalysed by succinyl-CoA synthetase alpha subunit: SPAB_02794; succinyl-CoA synthetase beta subunit: SPAB_02796.
Glycerone phosphate => Methylglyoxal. Glycerone phosphate <=> Methylglyoxal + Orthophosphate (R01016, EC 4.2.3.3). Catalysed by methylglyoxal synthase: SPAB_02481.
Methylglyoxal => Hydroxyacetone. Methylglyoxal + NADPH + H+ <=> Hydroxyacetone + NADP+ (R02528, EC 1.1.1.-). Catalysed by NADP-dependent alcohol dehydrogenase: SPAB_03949.
Hydroxyacetone => Propane-1,2-diol. Propane-1,2-diol + NAD+ <=> Hydroxyacetone + NADH + H+ (R10717, EC 1.1.1.6). Catalysed by glycerol dehydrogenase: SPAB_04384, SPAB_05091.
Propane-1,2-diol <=> (S)-Lactaldehyde. Propane-1,2-diol + NAD+ <=> (S)-Lactaldehyde + NADH + H+ (R02257, EC 1.1.1.77). Catalysed by lactaldehyde reductase: SPAB_03699.
(S)-Lactaldehyde <=> Methylglyoxal. (S)-Lactaldehyde + NAD+ <=> Methylglyoxal + NADH + H+ (R10715, EC 1.1.1.6). Catalysed by glycerol dehydrogenase: SPAB_04384, SPAB_05091.
Propane-1,2-diol => Propanal. Propane-1,2-diol <=> Propanal + H2O (R02376, EC 4.2.1.28). Catalysed by propanediol dehydratase large subunit: SPAB_01064; propanediol dehydratase medium subunit: SPAB_01063; propanediol dehydratase small subunit: SPAB_01062.
Propanal => Propane-1-ol. Propane-1-ol + NAD+ <=> Propanal + NADH + H+ (R02377, EC 1.1.1.202). Catalysed by 1-propanol dehydrogenase: SPAB_01052.
Propanal => Propanoyl-CoA. Propanal + NAD+ + CoA <=> Propanoyl-CoA + NADH + H+ (R09097, EC 1.2.1.87). Catalysed by propionaldehyde dehydrogenase: SPAB_01053.

Compounds on the reference map, across all species
Acetyl-CoA; Succinate; Thiamin diphosphate; Malonyl-CoA; Succinyl-CoA; beta-Alanine; Propanoyl-CoA; 2-Oxobutanoate; Glycerone phosphate; Propanoate; (S)-Lactate; 3-Oxopropanoate; (S)-Lactaldehyde; Propanal; Acrylic acid; Methylglyoxal; Propane-1,2-diol; (S)-Methylmalonyl-CoA; Propynoate; Lactoyl-CoA; Propenoyl-CoA; 3-Hydroxypropanoate; (R)-Methylmalonyl-CoA; Methylmalonate; 2-Methylcitrate; beta-Alanyl-CoA; Propanoyl phosphate; (Z)-But-2-ene-1,2,3-tricarboxylate; (2S,3R)-3-Hydroxybutane-1,2,3-tricarboxylate; Hydroxyacetone; 3-Hydroxypropionyl-CoA; Propane-1-ol; Propionyladenylate; 2-Hydroxybutanoic acid; 3-Oxopropionyl-CoA; (S)-Methylmalonate semialdehyde; Enzyme N6-(lipoyl)lysine; Enzyme N6-(dihydrolipoyl)lysine; 2-(alpha-Hydroxypropyl)thiamine diphosphate; Enzyme N6-(S-propyldihydrolipoyl)lysine; 2-Methyl-trans-aconitate

The pathway described above: Propanoate metabolism - Salmonella enterica subsp. enterica serovar Paratyphi B
KEGG pathway spq00640
Class: Metabolism > Carbohydrate metabolism

Modules complete in this genome
Methylcitrate cycle (M00982)

Related pathways
Glycolysis / Gluconeogenesis; Citrate cycle (TCA cycle); Glycine, serine and threonine metabolism; Cysteine and methionine metabolism; Valine, leucine and isoleucine degradation; beta-Alanine metabolism; Pyruvate metabolism; C5-Branched dibasic acid metabolism; Pantothenate and CoA biosynthesis
